Biosynthesis of secondary metabolites - Rhodococcus rhodochrous (part 2 of 3)
KEGG pathway rrt01110
Organism: Rhodococcus rhodochrous (Prokaryotes > Bacteria > Actinomycetota > Rhodococcus)
Genes are placed on KEGG's reference pathway by orthology. The organism may not use every step.

Pantothenate biosynthesis, valine/L-aspartate => pantothenate (module M00119, partly present)
4) New starting compound: L-Aspartate <=> beta-Alanine. L-Aspartate <=> beta-Alanine + CO2 (R00489, EC 4.1.1.11, 4.1.1.15). Catalysed by aspartate 1-decarboxylase: panD (4535765_00523); glutamate decarboxylase: gadA (4535765_03184), gadB (4535765_03961).
5) (R)-Pantoate + beta-Alanine <=> Pantothenate. ATP + (R)-Pantoate + beta-Alanine <=> AMP + Diphosphate + Pantothenate (R02473, EC 6.3.2.1). Catalysed by pantoate--beta-alanine ligase: panC (4535765_00522).

Phenylalanine biosynthesis, chorismate => phenylpyruvate => phenylalanine (module M00024, partly present)
1) Chorismate <=> Prephenate (R01715, EC 5.4.99.5). Catalysed by chorismate mutase: 4535765_01035, 4535765_01618.
2) Prephenate <=> Phenylpyruvate. Prephenate <=> Phenylpyruvate + H2O + CO2 (R01373, EC 4.2.1.51). Catalysed by prephenate dehydratase: pheA (4535765_00160).
3) Phenylpyruvate <=> L-Phenylalanine. L-Phenylalanine + 2-Oxoglutarate <=> Phenylpyruvate + L-Glutamate (R00694, EC 2.6.1.9). Catalysed by histidinol-phosphate aminotransferase: pat, hisC.

Ergothioneine biosynthesis, bacteria, histidine => ergothioneine (module M01062, partly present)
1) L-Glutamate + L-Cysteine => gamma-L-Glutamyl-L-cysteine. ATP + L-Glutamate + L-Cysteine <=> ADP + Orthophosphate + gamma-L-Glutamyl-L-cysteine (R00894, EC 6.3.2.2). Catalysed by glutamate---cysteine ligase: gshA (4535765_01114).
2) New starting compound: L-Histidine => Hercynine. L-Histidine + 3 S-Adenosyl-L-methionine + H+ <=> Hercynine + 3 S-Adenosyl-L-homocysteine (R01169, EC 2.1.1.44). Catalysed by L-histidine Nalpha-methyltransferase: egtD (4535765_01117).
3) gamma-L-Glutamyl-L-cysteine + Hercynine => gamma-L-Glutamyl-S-(hercyn-2-yl)-L-cysteine S-oxide. Hercynine + gamma-L-Glutamyl-L-cysteine + Oxygen <=> gamma-L-Glutamyl-S-(hercyn-2-yl)-L-cysteine S-oxide + H2O (R11013, EC 1.14.99.50). Catalysed by gamma-glutamyl hercynylcysteine S-oxide synthase: egtB (4535765_01115).
4) gamma-L-Glutamyl-S-(hercyn-2-yl)-L-cysteine S-oxide => S-(Hercyn-2-yl)-L-cysteine S-oxide. gamma-L-Glutamyl-S-(hercyn-2-yl)-L-cysteine S-oxide + H2O <=> S-(Hercyn-2-yl)-L-cysteine S-oxide + L-Glutamate (R11021, EC 3.5.1.118). Catalysed by gamma-glutamyl hercynylcysteine S-oxide hydrolase: egtC_2 (4535765_01116).
5) S-(Hercyn-2-yl)-L-cysteine S-oxide => Ergothioneine. Reaction R11023. No gene is listed for this step.

Zeaxanthin biosynthesis, lycopene => beta-carotene => zeaxanthin (module M01045, partly present)
1) Lycopene <=> gamma-Carotene (R05341, EC 5.5.1.19). Catalysed by lycopene beta-cyclase: crtL (4535765_02241).
2) gamma-Carotene <=> beta-Carotene (R03824, EC 5.5.1.19). Catalysed by lycopene beta-cyclase: crtL.
3) beta-Carotene <=> beta-Cryptoxanthin. Reaction R07558. No gene is listed for this step.
4) beta-Cryptoxanthin <=> Zeaxanthin. Reaction R07559. No gene is listed for this step.

Further reactions
Obtusifoliol <=> 4alpha-Methyl-5alpha-ergosta-8,14,24(28)-trien-3beta-ol. Obtusifoliol + 3 [Reduced NADPH---hemoprotein reductase] + 3 Oxygen <=> 4alpha-Methyl-5alpha-ergosta-8,14,24(28)-trien-3beta-ol + Formate + 3 [Oxidized NADPH---hemoprotein reductase] + 4 H2O (R05731, EC 1.14.14.154). Catalysed by sterol 14alpha-demethylase: 4535765_00833.
Lanosterol <=> 4,4-Dimethyl-5alpha-cholesta-8,14,24-trien-3beta-ol. Lanosterol + 3 [Reduced NADPH---hemoprotein reductase] + 3 Oxygen <=> 4,4-Dimethyl-5alpha-cholesta-8,14,24-trien-3beta-ol + Formate + 3 [Oxidized NADPH---hemoprotein reductase] + 4 H2O (R05640, EC 1.14.14.154). Catalysed by sterol 14alpha-demethylase: 4535765_00833.
OPC8-CoA <=> trans-2-Enoyl-OPC8-CoA. OPC8-CoA + FAD <=> trans-2-Enoyl-OPC8-CoA + FADH2 (R07888, EC 1.3.3.6). Catalysed by acyl-CoA oxidase: 4535765_03678.
3-Oxo-OPC8-CoA <=> OPC6-CoA. OPC6-CoA + Acetyl-CoA <=> CoA + 3-Oxo-OPC8-CoA (R07891, EC 2.3.1.16). Catalysed by acetyl-CoA acyltransferase: pcaF (4535765_00606), fadA_3 (4535765_00646), fadA_4 (4535765_01826), thlA_3 (4535765_04370), fadA_1 (4535765_00167), paaJ (4535765_02166), fadA_5 (4535765_04346), fadA_6 (4535765_04730).
OPC6-CoA <=> trans-2-Enoyl-OPC6-CoA. OPC6-CoA + FAD <=> trans-2-Enoyl-OPC6-CoA + FADH2 (R07892, EC 1.3.3.6). Catalysed by acyl-CoA oxidase: 4535765_03678.
3-Oxo-OPC6-CoA <=> OPC4-CoA. OPC4-CoA + Acetyl-CoA <=> CoA + 3-Oxo-OPC6-CoA (R07895, EC 2.3.1.16). Catalysed by acetyl-CoA acyltransferase: pcaF, fadA_3, fadA_4, thlA_3, fadA_1, paaJ, fadA_5, fadA_6.
OPC4-CoA <=> trans-2-Enoyl-OPC4-CoA. OPC4-CoA + FAD <=> trans-2-Enoyl-OPC4-CoA + FADH2 (R07896, EC 1.3.3.6). Catalysed by acyl-CoA oxidase: 4535765_03678.
3-Oxo-OPC4-CoA <=> (+)-7-Isojasmonic acid CoA. (+)-7-Isojasmonic acid CoA + Acetyl-CoA <=> CoA + 3-Oxo-OPC4-CoA (R07899, EC 2.3.1.16). Catalysed by acetyl-CoA acyltransferase: pcaF, fadA_3, fadA_4, thlA_3, fadA_1, paaJ, fadA_5, fadA_6.
Acetyl-CoA <=> Acetoacetyl-CoA. 2 Acetyl-CoA <=> CoA + Acetoacetyl-CoA (R00238, EC 2.3.1.16, 2.3.1.9). Catalysed by acetyl-CoA C-acetyltransferase: fadA_2 (4535765_00408), pcaF, thlA_1 (4535765_00618), fadA_3, 4535765_00655, 4535765_01102, thlA_2 (4535765_01620), 4535765_01715, fadA_4, 4535765_02282, fadI (4535765_04197), 4535765_04315, thlA_3, bktB (4535765_04608), catF (4535765_04725); acetyl-CoA acyltransferase: pcaF, fadA_3, fadA_4, thlA_3, fadA_1, paaJ, fadA_5, fadA_6.
2-Phosphoglycolate <=> Glycolate. 2-Phosphoglycolate + H2O <=> Glycolate + Orthophosphate (R01334, EC 3.1.3.18). Catalysed by phosphoglycolate phosphatase: 4535765_03052.
Glycolate + Oxygen <=> Glyoxylate + Hydrogen peroxide (R00475, EC 1.1.3.15). Catalysed by glycolate dehydrogenase FAD-linked subunit: 4535765_03395.
Hydrogen peroxide <=> Oxygen. 2 Hydrogen peroxide <=> Oxygen + 2 H2O (R00009, EC 1.11.1.6). Catalysed by catalase: katA (4535765_00067), katE (4535765_00078), cat (4535765_00447).
Glycine <=> L-Serine. 5,10-Methylenetetrahydrofolate + Glycine + H2O <=> Tetrahydrofolate + L-Serine (R00945, EC 2.1.2.1). Catalysed by glycine hydroxymethyltransferase: glyA (4535765_01172).
Glycine <=> Ammonia. Glycine + Tetrahydrofolate + NAD+ <=> 5,10-Methylenetetrahydrofolate + Ammonia + CO2 + NADH + H+ (R01221, EC 1.4.1.27). Catalysed by glycine cleavage system P protein (glycine dehydrogenase): gcvP (4535765_02729); dihydrolipoyl dehydrogenase: lpd (4535765_03787); glycine cleavage system T protein (aminomethyltransferase): gcvT_2 (4535765_03024); glycine cleavage system H protein: gcvH (4535765_02734).
2-Methoxy-6-all-trans-polyprenyl-1,4-benzoquinol <=> 5-Methoxy-2-methyl-3-(all-trans-polyprenyl)benzene-1,4-diol. S-Adenosyl-L-methionine + 2-Methoxy-6-all-trans-polyprenyl-1,4-benzoquinol <=> S-Adenosyl-L-homocysteine + 5-Methoxy-2-methyl-3-(all-trans-polyprenyl)benzene-1,4-diol (R09737, EC 2.1.1.201). Catalysed by demethylmenaquinone methyltransferase / 2-methoxy-6-polyprenyl-1,4-benzoquinol methylase: ubiE_2.
3,4-Dihydroxy-L-phenylalanine <=> 4,5-seco-Dopa. 3,4-Dihydroxy-L-phenylalanine + Oxygen <=> 4,5-seco-Dopa (R08836, EC 1.13.11.-). Catalysed by 4,5-DOPA dioxygenase extradiol: ygiD_1 (4535765_02883), ygiD_2 (4535765_04626).
D-Fructose 6-phosphate <=> D-Mannose 6-phosphate. D-Mannose 6-phosphate <=> D-Fructose 6-phosphate (R00772, EC 5.3.1.8). Catalysed by mannose-6-phosphate isomerase: manA2 (4535765_03345).
D-Mannose 6-phosphate <=> D-Mannose 1-phosphate (R01818, EC 5.4.2.8). Catalysed by phosphomannomutase: manB (4535765_03347), 4535765_03409.
D-Mannose 1-phosphate <=> GDP-mannose. GTP + D-Mannose 1-phosphate <=> Diphosphate + GDP-mannose (R00885, EC 2.7.7.13). Catalysed by mannose-1-phosphate guanylyltransferase: glgC_2 (4535765_03355).
Anthraniloyl-CoA <=> 2-Methylquinolin-4-ol. Anthraniloyl-CoA + 2 Malonyl-CoA <=> 2-Methylquinolin-4-ol + 3 CO2 + 3 CoA (R12049, EC 2.3.1.-). Catalysed by acyl carrier protein: acpP (4535765_03063).
Indoleglycerol phosphate <=> Indole. Indoleglycerol phosphate <=> Indole + D-Glyceraldehyde 3-phosphate (R02340, EC 4.2.1.20). Catalysed by tryptophan synthase alpha chain: trpA; tryptophan synthase beta chain: trpB_2; tryptophan synthase beta chain: trpB_1.
L-Methionine <=> S-Adenosyl-L-methionine. Orthophosphate + Diphosphate + S-Adenosyl-L-methionine <=> ATP + L-Methionine + H2O (R00177, EC 2.5.1.6). Catalysed by S-adenosylmethionine synthetase: metK (4535765_02190).
L-4-Hydroxyphenylglycine + L-Arginine + L-Serine <=> Nocardicin G. 5 ATP + 3 L-4-Hydroxyphenylglycine + L-Arginine + L-Serine + H2O <=> 5 AMP + 5 Diphosphate + Nocardicin G + L-4-Hydroxyphenylglycyl-L-arginine (R10880). Catalysed by MbtH protein: mbtH (4535765_00701).
delta-Carotene <=> alpha-Carotene (R06962, EC 5.5.1.19). Catalysed by lycopene beta-cyclase: crtL.
Fe-coproporphyrin III <=> Heme. Fe-coproporphyrin III + 2 Hydrogen peroxide <=> Heme + 2 CO2 + 4 H2O (R11522, EC 1.3.98.5). Catalysed by hydrogen peroxide-dependent heme synthase: 4535765_02093.
L-Arogenate <=> L-Phenylalanine. L-Arogenate <=> L-Phenylalanine + H2O + CO2 (R00691, EC 4.2.1.51). Catalysed by prephenate dehydratase: pheA.
3-Dehydroshikimate <=> 3,4-Dihydroxybenzoate. 3-Dehydroshikimate <=> 3,4-Dihydroxybenzoate + H2O (R01627, EC 4.2.1.118). Catalysed by 3-dehydroshikimate dehydratase: hpd (4535765_03804).
trans,trans-Farnesyl diphosphate <=> di-trans,poly-cis-Undecaprenyl diphosphate. trans,trans-Farnesyl diphosphate + 8 Isopentenyl diphosphate <=> di-trans,poly-cis-Undecaprenyl diphosphate + 8 Diphosphate (R06447, EC 2.5.1.31). Catalysed by undecaprenyl diphosphate synthase: uppS (4535765_03094).
Lanosterol <=> 4,4-Dimethyl-5alpha-cholesta-8,14,24-trien-3beta-ol. Lanosterol + 6 Reduced ferredoxin + 6 H+ + 3 Oxygen <=> 4,4-Dimethyl-5alpha-cholesta-8,14,24-trien-3beta-ol + Formate + 6 Oxidized ferredoxin + 4 H2O (R12323, EC 1.14.15.36). Catalysed by sterol 14alpha-demethylase: 4535765_00833.
Acyl-carrier protein + Malonyl-CoA <=> Malonyl-[acyl-carrier protein]. Malonyl-CoA + Acyl-carrier protein <=> CoA + Malonyl-[acyl-carrier protein] (R01626, EC 2.3.1.39). Catalysed by [acyl-carrier-protein] S-malonyltransferase: fabD (4535765_03062).
Links Long-chain acyl-[acyl-carrier protein] + Malonyl-[acyl-carrier protein] and Acyl-carrier protein + Long-chain 3-oxoacyl-[acyl-carrier protein]. Long-chain acyl-[acyl-carrier protein] + Malonyl-[acyl-carrier protein] <=> Long-chain 3-oxoacyl-[acyl-carrier protein] + CO2 + Acyl-carrier protein (R13258, EC 2.3.1.293). Catalysed by meromycolic acid 3-oxoacyl-[acyl-carrier protein] synthase I: fabF_2 (4535765_03064).
Links Very-long-chain acyl-[acyl-carrier protein] + Malonyl-[acyl-carrier protein] and Acyl-carrier protein + Very-long-chain 3-oxoacyl-[acyl-carrier protein]. Very-long-chain acyl-[acyl-carrier protein] + Malonyl-[acyl-carrier protein] <=> Very-long-chain 3-oxoacyl-[acyl-carrier protein] + CO2 + Acyl-carrier protein (R13262, EC 2.3.1.293). Catalysed by meromycolic acid 3-oxoacyl-[acyl-carrier protein] synthase I: fabF_2.
Ultra-long-chain mono-unsaturated acyl-[acyl-carrier protein] + Malonyl-[acyl-carrier protein] <=> Ultra-long-chain mono-unsaturated 3-oxo-fatty acyl-[acyl-carrier protein]. Ultra-long-chain mono-unsaturated acyl-[acyl-carrier protein] + Malonyl-[acyl-carrier protein] <=> Ultra-long-chain mono-unsaturated 3-oxo-fatty acyl-[acyl-carrier protein] + CO2 + Acyl-carrier protein (R13266, EC 2.3.1.293). Catalysed by meromycolic acid 3-oxoacyl-[acyl-carrier protein] synthase I: fabF_2.
Ultra-long-chain mono-unsaturated 3-oxo-fatty acyl-[acyl-carrier protein] <=> Ultra-long-chain mono-unsaturated (3R)-3-hydroxyacyl-[acyl-carrier protein]. Ultra-long-chain mono-unsaturated (3R)-3-hydroxyacyl-[acyl-carrier protein] + NADP+ <=> Ultra-long-chain mono-unsaturated 3-oxo-fatty acyl-[acyl-carrier protein] + NADPH + H+ (R13267, EC 1.1.1.-). Catalysed by meromycolic acid 3-oxoacyl-[acyl-carrier protein] reductase: fabG1_3 (4535765_02251).
Ultra-long-chain mono-unsaturated (3R)-3-hydroxyacyl-[acyl-carrier protein] <=> Ultra-long-chain mono-unsaturated trans-2-enoyl-[acyl-carrier protein]. Ultra-long-chain mono-unsaturated (3R)-3-hydroxyacyl-[acyl-carrier protein] <=> Ultra-long-chain mono-unsaturated trans-2-enoyl-[acyl-carrier protein] + H2O (R13268, EC 4.2.1.-). Catalysed by meromycolic acid (3R)-3-hydroxyacyl-[acyl-carrier protein] dehydratase HadA: 4535765_03637; meromycolic acid (3R)-3-hydroxyacyl-[acyl-carrier protein] dehydratase HadB: 4535765_03636.
Ultra-long-chain mono-unsaturated trans-2-enoyl-[acyl-carrier protein] <=> Ultra-long-chain mono-unsaturated acyl-[acyl-carrier protein]. Ultra-long-chain mono-unsaturated acyl-[acyl-carrier protein] + NAD+ <=> Ultra-long-chain mono-unsaturated trans-2-enoyl-[acyl-carrier protein] + NADH + H+ (R13269, EC 1.3.1.118). Catalysed by meromycolic acid enoyl-[acyl-carrier protein] reductase: inhA (4535765_02252).
Ultra-long-chain di-unsaturated 3-oxo-fatty acyl-[acyl-carrier protein] <=> Ultra-long-chain di-unsaturated (3R)-3-hydroxyacyl-[acyl-carrier protein]. Ultra-long-chain di-unsaturated (3R)-3-hydroxyacyl-[acyl-carrier protein] + NADP+ <=> Ultra-long-chain di-unsaturated 3-oxo-fatty acyl-[acyl-carrier protein] + NADPH + H+ (R13271, EC 1.1.1.-). Catalysed by meromycolic acid 3-oxoacyl-[acyl-carrier protein] reductase: fabG1_3.
Ultra-long-chain di-unsaturated (3R)-3-hydroxyacyl-[acyl-carrier protein] <=> Ultra-long-chain di-unsaturated trans-2-enoyl-[acyl-carrier protein]. Ultra-long-chain di-unsaturated (3R)-3-hydroxyacyl-[acyl-carrier protein] <=> Ultra-long-chain di-unsaturated trans-2-enoyl-[acyl-carrier protein] + H2O (R13272, EC 4.2.1.-). Catalysed by meromycolic acid (3R)-3-hydroxyacyl-[acyl-carrier protein] dehydratase HadB: 4535765_03636.
Ultra-long-chain di-unsaturated trans-2-enoyl-[acyl-carrier protein] <=> Ultra-long-chain di-unsaturated acyl-[acyl-carrier protein]. Ultra-long-chain di-unsaturated acyl-[acyl-carrier protein] + NAD+ <=> Ultra-long-chain di-unsaturated trans-2-enoyl-[acyl-carrier protein] + NADH + H+ (R13273, EC 1.3.1.118). Catalysed by meromycolic acid enoyl-[acyl-carrier protein] reductase: inhA.
Acetyl-CoA <=> Malonyl-CoA. ATP + Acetyl-CoA + HCO3- <=> ADP + Orthophosphate + Malonyl-CoA (R00742, EC 6.4.1.2). Catalysed by acetyl-CoA carboxylase biotin carboxyl carrier protein: 4535765_03319; acetyl-CoA/propionyl-CoA/long-chain acyl-CoA carboxylase, biotin carboxylase, biotin carboxyl carrier protein: accA1_2 (4535765_03381); acetyl-CoA/propionyl-CoA carboxylase carboxyl transferase subunit: accD5_3 (4535765_03065).
Acetaldehyde <=> Acetate. Acetaldehyde + NAD+ + H2O <=> Acetate + NADH + H+ (R00710, EC 1.2.1.3). Catalysed by aldehyde dehydrogenase (NAD+): betB_1 (4535765_00362), 4535765_00823, 4535765_01616, xylC_3 (4535765_02377), 4535765_04216, 4535765_04318, gbsA (4535765_04333).
Acetate <=> Acetyl-CoA. ATP + Acetate + CoA <=> AMP + Diphosphate + Acetyl-CoA (R00235, EC 6.2.1.1). Catalysed by acetyl-CoA synthetase: acs_1 (4535765_00471), acs_2 (4535765_01944).
Propanoyl-CoA + Acetyl-CoA <=> 2-Methylacetoacetyl-CoA. Propanoyl-CoA + Acetyl-CoA <=> CoA + 2-Methylacetoacetyl-CoA (R00927, EC 2.3.1.16). Catalysed by acetyl-CoA acyltransferase: pcaF, fadA_3, fadA_4, thlA_3, fadA_1, paaJ, fadA_5, fadA_6.
cis-beta-D-Glucosyl-2-hydroxycinnamate <=> cis-2-Hydroxycinnamate. cis-beta-D-Glucosyl-2-hydroxycinnamate + H2O <=> cis-2-Hydroxycinnamate + D-Glucose (R04998, EC 3.2.1.21). Catalysed by beta-glucosidase: bglB (4535765_01476).
Acetaldehyde <=> Acetate. Acetaldehyde + NADP+ + H2O <=> Acetate + NADPH + H+ (R00711, EC 1.2.1.-). Catalysed by aldehyde dehydrogenase: thcA (4535765_03555).
Malonyl-CoA <=> Dodecanoyl-[acyl-carrier protein]. Malonyl-CoA + Acetyl-CoA <=> Dodecanoyl-[acyl-carrier protein] (R11671). Catalysed by 3-oxoacyl-[acyl-carrier protein] reductase: lvr_1 (4535765_00604), fabG_4 (4535765_01440), fabG_5 (4535765_01472), pldh-t_2 (4535765_01847), fabG_11 (4535765_03172), fabG_12 (4535765_04198), fabG_15 (4535765_04349), kduD_1 (4535765_04494), fabG_18 (4535765_04506), fabG_20 (4535765_04592), fabG4 (4535765_04726); [acyl-carrier-protein] S-malonyltransferase: fabD.
Pyruvate <=> Phosphoenolpyruvate. ATP + Pyruvate + H2O <=> AMP + Phosphoenolpyruvate + Orthophosphate (R00199, EC 2.7.9.2). Catalysed by pyruvate, water dikinase: ppsA_3 (4535765_02842).
Pyruvate <=> Phosphoenolpyruvate. ATP + Pyruvate <=> ADP + Phosphoenolpyruvate (R00200, EC 2.7.1.40). Catalysed by pyruvate kinase: pyk3 (4535765_02875).
Pyruvate <=> Acetyl-CoA. Pyruvate + CoA + NAD+ <=> Acetyl-CoA + CO2 + NADH + H+ (R00209, EC 1.2.1.104). Catalysed by pyruvate dehydrogenase E1 component: aceE (4535765_03060); dihydrolipoyl dehydrogenase: lpd; pyruvate dehydrogenase E2 component (dihydrolipoyllysine-residue acetyltransferase): pdhC_2 (4535765_03026).
Pyruvate <=> Acetyl-CoA. 2 Reduced ferredoxin + Acetyl-CoA + CO2 + 2 H+ <=> 2 Oxidized ferredoxin + Pyruvate + CoA (R01196, EC 1.2.7.11). Catalysed by 2-oxoglutarate/2-oxoacid ferredoxin oxidoreductase subunit alpha: 4535765_04272; 2-oxoglutarate/2-oxoacid ferredoxin oxidoreductase subunit beta: 4535765_04271.
Oxaloacetate <=> Phosphoenolpyruvate. GTP + Oxaloacetate <=> GDP + Phosphoenolpyruvate + CO2 (R00431, EC 4.1.1.32). Catalysed by phosphoenolpyruvate carboxykinase (GTP): pckA (4535765_04222).
Oxaloacetate <=> Phosphoenolpyruvate. ITP + Oxaloacetate <=> IDP + Phosphoenolpyruvate + CO2 (R00726, EC 4.1.1.32). Catalysed by phosphoenolpyruvate carboxykinase (GTP): pckA.
Sinapyl alcohol <=> Syringyl lignin (R03919, EC 1.11.1.21). Catalysed by catalase-peroxidase: katG2 (4535765_03033).
Dopamine <=> 3,4-Dihydroxyphenylacetaldehyde. Dopamine + H2O + Oxygen <=> 3,4-Dihydroxyphenylacetaldehyde + Ammonia + Hydrogen peroxide (R04300, EC 1.4.3.21). Catalysed by primary-amine oxidase: tynA (4535765_03812).
L-Tyrosine <=> 3-(4-Hydroxyphenyl)pyruvate. L-Tyrosine + 2-Oxoglutarate <=> 3-(4-Hydroxyphenyl)pyruvate + L-Glutamate (R00734, EC 2.6.1.9). Catalysed by histidinol-phosphate aminotransferase: pat, hisC.
Coniferyl alcohol <=> Guaiacyl lignin (R02596, EC 1.11.1.21). Catalysed by catalase-peroxidase: katG2.
4-Coumaryl alcohol <=> p-Hydroxyphenyl lignin (R04007, EC 1.11.1.21). Catalysed by catalase-peroxidase: katG2.
all-trans-Neurosporene <=> beta-Zeacarotene (R04801, EC 5.5.1.19). Catalysed by lycopene beta-cyclase: crtL.
Isopentenyl diphosphate + Geranyl diphosphate <=> 2-cis,6-trans-Farnesyl diphosphate. Geranyl diphosphate + Isopentenyl diphosphate <=> 2-cis,6-trans-Farnesyl diphosphate + Diphosphate (R08528, EC 2.5.1.68). Catalysed by short-chain Z-isoprenyl diphosphate synthase: 4535765_01169.
Dimethylallyl diphosphate <=> tRNA containing 6-isopentenyladenosine. Dimethylallyl diphosphate + tRNA adenine <=> Diphosphate + tRNA containing 6-isopentenyladenosine (R01122, EC 2.5.1.75). Catalysed by tRNA dimethylallyltransferase: miaA (4535765_02027).
Dimethylallyl diphosphate <=> 1-Hydroxy-2-methyl-2-butenyl 4-diphosphate. Dimethylallyl diphosphate + 2 Oxidized ferredoxin + H2O <=> 1-Hydroxy-2-methyl-2-butenyl 4-diphosphate + 2 Reduced ferredoxin + 2 H+ (R08210, EC 1.17.7.4). Catalysed by 4-hydroxy-3-methylbut-2-en-1-yl diphosphate reductase: ispH.
Menaquinone <=> Menaquinol. Menaquinone + H+ + NADH <=> Menaquinol + NAD+ (R02964, EC 1.6.5.2). Catalysed by NAD(P)H dehydrogenase (quinone): kefF (4535765_03571); NAD(P)H dehydrogenase (quinone): qorB (4535765_02586), azoB_2 (4535765_04464).
(2S,3S)-2,3-Dihydro-2,3-dihydroxybenzoate <=> 2,3-Dihydroxybenzoate. (2S,3S)-2,3-Dihydro-2,3-dihydroxybenzoate + NAD+ <=> 2,3-Dihydroxybenzoate + NADH + H+ (R01505, EC 1.3.1.28). Catalysed by 2,3-dihydro-2,3-dihydroxybenzoate dehydrogenase: dhbA (4535765_00740).
2,3-Dihydroxybenzoate <=> Enterochelin. 6 ATP + 3 2,3-Dihydroxybenzoate + 3 L-Serine <=> Enterochelin + 6 AMP + 6 Diphosphate (R07644, EC 6.3.2.14). Catalysed by enterobactin synthetase component D / holo-[acyl-carrier protein] synthase: 4535765_01975; 2,3-dihydroxybenzoate---[aryl-carrier protein] ligase: dhbE_1 (4535765_00739).
Phylloquinol <=> Phylloquinone. Phylloquinone + NADH + H+ <=> Phylloquinol + NAD+ (R03816, EC 1.6.5.2). Catalysed by NAD(P)H dehydrogenase (quinone): kefF; NAD(P)H dehydrogenase (quinone): qorB, azoB_2.
Diacetyl <=> (S)-Acetoin. Diacetyl + NADH + H+ <=> (S)-Acetoin + NAD+ (R09078, EC 1.1.1.304). Catalysed by meso-butanediol dehydrogenase / (S,S)-butanediol dehydrogenase / diacetyl reductase: budC_4 (4535765_03839).
L-Valine <=> 3-Methyl-2-oxobutanoic acid. L-Valine + Pyruvate <=> 3-Methyl-2-oxobutanoic acid + L-Alanine (R01215, EC 2.6.1.66). Catalysed by alanine-synthesizing transaminase: 4535765_04075.
L-Valine <=> 3-Methyl-2-oxobutanoic acid. L-Valine + H2O + NAD+ <=> 3-Methyl-2-oxobutanoic acid + Ammonia + NADH + H+ (R01434, EC 1.4.1.23). Catalysed by valine dehydrogenase (NAD+): vdh (4535765_04132).
2-Oxoglutarate <=> Succinyl-CoA. 2 Reduced ferredoxin + Succinyl-CoA + CO2 + 2 H+ <=> 2 Oxidized ferredoxin + 2-Oxoglutarate + CoA (R01197, EC 1.2.7.11, 1.2.7.3). Catalysed by 2-oxoglutarate/2-oxoacid ferredoxin oxidoreductase subunit alpha: 4535765_04272; 2-oxoglutarate/2-oxoacid ferredoxin oxidoreductase subunit beta: 4535765_04271.
2-Oxoglutarate <=> Succinyl-CoA. 2-Oxoglutarate + CoA + NAD+ <=> Succinyl-CoA + CO2 + NADH + H+ (R08549, EC 1.2.1.105). Catalysed by dihydrolipoyl dehydrogenase: lpd; multifunctional 2-oxoglutarate metabolism enzyme: sucA (4535765_01383).
L-Glutamate <=> 2-Oxoglutarate. 2 L-Glutamate + NADP+ <=> L-Glutamine + 2-Oxoglutarate + NADPH + H+ (R00114, EC 1.4.1.13). Catalysed by glutamate synthase (NADPH) large chain: gltA1 (4535765_00081), gltB_1 (4535765_01615); glutamate synthase (NADPH) small chain: gltB1 (4535765_00082).
L-Glutamate <=> L-Glutamyl 5-phosphate. ATP + L-Glutamate <=> ADP + L-Glutamyl 5-phosphate (R00239, EC 2.7.2.11). Catalysed by glutamate 5-kinase: proB (4535765_01868).
L-Glutamate <=> N-Acetyl-L-glutamate. Acetyl-CoA + L-Glutamate <=> CoA + N-Acetyl-L-glutamate (R00259, EC 2.3.1.1). Catalysed by amino-acid N-acetyltransferase: argA (4535765_02005); glutamate N-acetyltransferase / amino-acid N-acetyltransferase: argJ_1 (4535765_02776), argJ_2 (4535765_04787); N-acetylglutamate synthase: 4535765_03858.
N-Acetyl-L-glutamate <=> N-Acetyl-L-glutamate 5-phosphate. ATP + N-Acetyl-L-glutamate <=> ADP + N-Acetyl-L-glutamate 5-phosphate (R02649, EC 2.7.2.8). Catalysed by acetylglutamate kinase: argB (4535765_02775).
L-Glutamate + L-Aspartate 4-semialdehyde <=> 2-Oxoglutarate + L-2,4-Diaminobutanoate (R06977, EC 2.6.1.76). Catalysed by diaminobutyrate-2-oxoglutarate transaminase: ectB (4535765_01874).
Uroporphyrinogen I <=> Coproporphyrinogen I. Uroporphyrinogen I <=> Coproporphyrinogen I + 4 CO2 (R04972, EC 4.1.1.37). Catalysed by uroporphyrinogen decarboxylase: hemE.
Coproporphyrinogen III <=> Coproporphyrin III. Coproporphyrinogen III + 3 Oxygen <=> Coproporphyrin III + 3 Hydrogen peroxide (R04178, EC 1.3.3.15). Catalysed by protoporphyrinogen/coproporphyrinogen III oxidase: hemY.
Protoporphyrin <=> Magnesium protoporphyrin. ATP + Protoporphyrin + Magnesium cation + H2O <=> ADP + Orthophosphate + Magnesium protoporphyrin + 2 H+ (R03877, EC 6.6.1.1). Catalysed by magnesium chelatase subunit D: bchI (4535765_03948); magnesium chelatase subunit I: 4535765_01048.
Heme <=> Heme O. Heme + H2O + trans,trans-Farnesyl diphosphate <=> Heme O + Diphosphate (R07411, EC 2.5.1.141). Catalysed by heme o synthase: cyoE (4535765_02226).
Heme O <=> Heme A. Heme O + H2O + 2 Acceptor <=> Heme A + 2 Reduced acceptor (R07412, EC 1.17.99.9). Catalysed by heme a synthase: ctaA (4535765_02229).
Heme <=> Biliverdin. Heme + 6 Reduced ferredoxin + 3 Oxygen + 6 H+ <=> Biliverdin + Fe2+ + CO + 6 Oxidized ferredoxin + 3 H2O (R11579, EC 1.14.15.20). Catalysed by heme oxygenase (biliverdin-producing, ferredoxin): hmuO (4535765_02331).
Heme <=> Biliverdin-IX-delta. Heme + 3 Reduced acceptor + 3 Oxygen <=> Biliverdin-IX-delta + CO + Fe2+ + 3 Acceptor + 3 H2O (R11816, EC 1.14.99.58). Catalysed by heme oxygenase (biliverdin-IX-beta and delta-forming): 4535765_02394.
3-Phospho-D-glycerate <=> 3-Phospho-D-glyceroyl phosphate. ATP + 3-Phospho-D-glycerate <=> ADP + 3-Phospho-D-glyceroyl phosphate (R01512, EC 2.7.2.3). Catalysed by phosphoglycerate kinase: pgk (4535765_02209).
3-Phospho-D-glycerate <=> 3-Phosphonooxypyruvate. 3-Phospho-D-glycerate + NAD+ <=> 3-Phosphonooxypyruvate + NADH + H+ (R01513, EC 1.1.1.95). Catalysed by D-3-phosphoglycerate dehydrogenase / 2-oxoglutarate reductase: serA (4535765_03162).
L-Serine <=> Pyruvate. L-Serine <=> Pyruvate + Ammonia (R00220, EC 4.3.1.19). Catalysed by threonine dehydratase: psdht (4535765_02498), ilvA (4535765_02946).
L-Serine <=> O-Phospho-L-serine. O-Phospho-L-serine + H2O <=> L-Serine + Orthophosphate (R00582, EC 3.1.3.3). Catalysed by phosphoserine phosphatase: serB_1 (4535765_03210).
O-Phospho-L-serine <=> 3-Phosphonooxypyruvate. O-Phospho-L-serine + 2-Oxoglutarate <=> 3-Phosphonooxypyruvate + L-Glutamate (R04173, EC 2.6.1.52). Catalysed by phosphoserine aminotransferase: serC (4535765_00931).
L-Serine <=> L-Cysteine. L-Serine + Hydrogen sulfide <=> L-Cysteine + H2O (R00891, EC 4.2.1.22). Catalysed by cystathionine beta-synthase: cbs (4535765_01156).
L-Serine <=> L-Cystathionine. L-Serine + L-Homocysteine <=> L-Cystathionine + H2O (R01290, EC 4.2.1.22). Catalysed by cystathionine beta-synthase: cbs.
L-Cystathionine <=> L-Cysteine. L-Cystathionine + H2O <=> L-Cysteine + Ammonia + 2-Oxobutanoate (R01001, EC 4.4.1.1). Catalysed by cystathionine gamma-lyase: mdeA_1 (4535765_03144).
L-Cystathionine <=> L-Homocysteine. L-Cystathionine + H2O <=> L-Homocysteine + Ammonia + Pyruvate (R01286, EC 4.4.1.13). Catalysed by cysteine-S-conjugate beta-lyase: patB (4535765_04152).
L-Homocysteine <=> L-Methionine. 5-Methyltetrahydrofolate + L-Homocysteine <=> Tetrahydrofolate + L-Methionine (R00946, EC 2.1.1.13). Catalysed by 5-methyltetrahydrofolate--homocysteine methyltransferase: metH (4535765_02601).
2-(2'-Methylthio)ethylmalic acid <=> 3-(2'-Methylthio)ethylmalic acid (R08620, EC 4.2.1.170). Catalysed by 3-isopropylmalate/(R)-2-methylmalate dehydratase large subunit: leuC.
2-Oxo-5-methylthiopentanoic acid <=> Homomethionine. 2-Oxo-5-methylthiopentanoic acid + L-Amino acid <=> Homomethionine + 2-Oxo acid (R08622, EC 2.6.1.-). Catalysed by branched-chain amino acid aminotransferase: ilvE.
L-Homocysteine <=> L-Methionine. 5-Methyltetrahydropteroyltri-L-glutamate + L-Homocysteine <=> Tetrahydropteroyltri-L-glutamate + L-Methionine (R04405, EC 2.1.1.14). Catalysed by 5-methyltetrahydropteroyltriglutamate--homocysteine methyltransferase: metE1 (4535765_03764), metE (4535765_03910), 4535765_03911.
D-Glycerate <=> 2-Phospho-D-glycerate. D-Glycerate + ATP <=> 2-Phospho-D-glycerate + ADP (R08572, EC 2.7.1.165). Catalysed by glycerate 2-kinase: glxK (4535765_01420).
2-Phospho-D-glycerate <=> Phosphoenolpyruvate. 2-Phospho-D-glycerate <=> Phosphoenolpyruvate + H2O (R00658, EC 4.2.1.11). Catalysed by enolase 1/2/3: eno (4535765_01134).
2-Phospho-D-glycerate <=> 3-Phospho-D-glycerate (R01518, EC 5.4.2.11). Catalysed by 2,3-bisphosphoglycerate-dependent phosphoglycerate mutase: gpmA (4535765_03703).
Ammonia <=> L-Glutamine. L-Glutamine + H2O <=> L-Glutamate + Ammonia (R00256, EC 3.5.1.2, 6.3.5.5). Catalysed by glutaminase: glsA (4535765_04812); carbamoyl-phosphate synthase large subunit: carB; carbamoyl-phosphate synthase small subunit: carA; phosphoribosylformylglycinamidine synthase subunit PurQ / glutaminase: purQ (4535765_00767).
L-Proline <=> (S)-1-Pyrroline-5-carboxylate. L-Proline + NAD+ <=> (S)-1-Pyrroline-5-carboxylate + NADH + H+ (R01248, EC 1.5.1.2). Catalysed by pyrroline-5-carboxylate reductase: proC (4535765_03693).
L-Proline <=> (S)-1-Pyrroline-5-carboxylate. L-Proline + NADP+ <=> (S)-1-Pyrroline-5-carboxylate + NADPH + H+ (R01251, EC 1.5.1.2). Catalysed by pyrroline-5-carboxylate reductase: proC.
L-Proline <=> (S)-1-Pyrroline-5-carboxylate. L-Proline + Quinone <=> (S)-1-Pyrroline-5-carboxylate + Hydroquinone (R01253, EC 1.5.5.2). Catalysed by RHH-type transcriptional regulator, proline utilization regulon repressor / proline dehydrogenase / delta 1-pyrroline-5-carboxylate dehydrogenase: rocA (4535765_04180).
ATP + Glycerol <=> ADP + sn-Glycerol 3-phosphate (R00847, EC 2.7.1.30). Catalysed by glycerol kinase: glpK (4535765_03402).
Links sn-Glycerol 3-phosphate and Glycerol. sn-Glycerol 3-phosphate + H2O <=> Glycerol + Orthophosphate (R00841, EC 3.1.3.21). Catalysed by glycerol-1-phosphatase: yutF (4535765_02761).
Links 1-Acylglycerol and Glycerol. 1-Acylglycerol + H2O <=> Glycerol + Fatty acid (R01351, EC 3.1.1.23). Catalysed by acylglycerol lipase: ytpA_1 (4535765_04625).
Links D-Glyceraldehyde and D-Glycerate. D-Glyceraldehyde + NAD+ + H2O <=> D-Glycerate + NADH + H+ (R01752, EC 1.2.1.3). Catalysed by aldehyde dehydrogenase (NAD+): betB_1, 4535765_00823, 4535765_01616, xylC_3, 4535765_04216, 4535765_04318, gbsA.
Links Triacylglycerol and 1,2-Diacyl-sn-glycerol. Triacylglycerol + H2O <=> 1,2-Diacyl-sn-glycerol + Fatty acid (R02250, EC 3.1.1.3). Catalysed by triacylglycerol lipase: estB (4535765_01466).
CDP-diacylglycerol <=> Phosphatidylserine. CDP-diacylglycerol + L-Serine <=> CMP + Phosphatidylserine (R01800, EC 2.7.8.8). Catalysed by CDP-diacylglycerol---serine O-phosphatidyltransferase: 4535765_03844.
Phosphatidylserine <=> Phosphatidylethanolamine. Phosphatidylserine <=> Phosphatidylethanolamine + CO2 (R02055, EC 4.1.1.65). Catalysed by phosphatidylserine decarboxylase: 4535765_03843.
Phosphatidate <=> CDP-diacylglycerol. CTP + Phosphatidate <=> Diphosphate + CDP-diacylglycerol (R01799, EC 2.7.7.41). Catalysed by phosphatidate cytidylyltransferase: cdsA (4535765_01932).
Phosphatidate <=> 1-Acyl-sn-glycerol 3-phosphate. Phosphatidate + CoA <=> 1-Acyl-sn-glycerol 3-phosphate + Acyl-CoA (R02241, EC 2.3.1.51). Catalysed by 1-acyl-sn-glycerol-3-phosphate acyltransferase: 4535765_02993.
Links Triacylglycerol and 1,2-Diacyl-sn-glycerol. Triacylglycerol + CoA <=> 1,2-Diacyl-sn-glycerol + Acyl-CoA (R02251, EC 2.3.1.20). Catalysed by wax synthase / diacylglycerol O-acyltransferase: 4535765_01813, tgs2_1 (4535765_02089), tgs2_2 (4535765_02847), tgs2_3 (4535765_02911), tgs3_2 (4535765_03330), tgs1 (4535765_04404); diacylglycerol O-acyltransferase / trehalose O-mycolyltransferase / mycolyltransferase Ag85: fbpC_1 (4535765_00216), fbpC_2 (4535765_00853), fbpA_2 (4535765_02525), fbpA_4 (4535765_03504).
ADP <=> ATP. ATP + NDP <=> ADP + Nucleoside triphosphate (R00331, EC 2.7.4.6). Catalysed by nucleoside-diphosphate kinase: ndkA (4535765_01863).
L-Glutamate 5-semialdehyde <=> L-Glutamyl 5-phosphate. L-Glutamate 5-semialdehyde + Orthophosphate + NADP+ <=> L-Glutamyl 5-phosphate + NADPH + H+ (R03313, EC 1.2.1.41). Catalysed by glutamate-5-semialdehyde dehydrogenase: proA_2 (4535765_03142).
N-Acetyl-L-glutamate 5-semialdehyde <=> N-Acetyl-L-glutamate 5-phosphate. N-Acetyl-L-glutamate 5-semialdehyde + Orthophosphate + NADP+ <=> N-Acetyl-L-glutamate 5-phosphate + NADPH + H+ (R03443, EC 1.2.1.38). Catalysed by N-acetyl-gamma-glutamyl-phosphate reductase: argC (4535765_02777).
